GCF_001561955.1-checkpoint (canc1993/cheshire-gapfilling): Membrane Lipid Metabolism
Organism: an organism or community that the file does not name
44 reactions and 19 genes.
The model file names no subsystems; reactions are grouped by the subsystem or pathway that their identifiers have in BiGG, VMH, KEGG or MetaCyc, so a group may be only a fragment of its pathway.

1. Acetyl-CoA C-acetyltransferase (ACACT1r), EC 2.3.1.9
   2 Acetyl-CoA ⇌ Acetoacetyl-CoA + CoA  (cytosol)

2. Acetyl-CoA C-acyltransferase (butanoyl-CoA) (r) (ACACT2r), EC 2.3.1.9
   Acetyl-CoA + Butanoyl-CoA ⇌ 3-Oxohexanoyl-CoA + CoA  (cytosol)

3. Acetyl-CoA C-acyltransferase (hexanoyl-CoA) (r) (ACACT3r), EC 2.3.1.9
   Acetyl-CoA + Hexanoyl-CoA (n-C6:0CoA) ⇌ 3-Oxooctanoyl-CoA + CoA  (cytosol)

4. Acetyl-CoA C-acyltransferase (octanoyl-CoA) (r) (ACACT4r), EC 2.3.1.9
   Acetyl-CoA + Octanoyl-CoA (n-C8:0CoA) ⇌ 3-Oxodecanoyl-CoA + CoA  (cytosol)

5. Acetyl-CoA C-acyltransferase (dodecanoyl-CoA) (r) (ACACT6r), EC 2.3.1.9
   Acetyl-CoA + Dodecanoyl-CoA (n-C12:0CoA) ⇌ 3-Oxotetradecanoyl-CoA + CoA  (cytosol)

6. Acetyl-CoA C-acyltransferase (tetradecanoyl-CoA) (r) (ACACT7r), EC 2.3.1.9
   Acetyl-CoA + Tetradecanoyl-CoA (n-C14:0CoA) ⇌ 3-Oxohexadecanoyl-CoA + CoA  (cytosol)

7. Acetyl-CoA carboxylase (ACCOAC), EC 6.4.1.2
   Acetyl-CoA + ATP + Bicarbonate → ADP + H+ + Malonyl-CoA + Phosphate  (cytosol)
   Genes: G_WP_066047806_1 or WP_082754398.1 or (G_WP_066047806_1 and WP_082754208.1) or (G_WP_066047806_1 and WP_082754398.1) or (G_WP_066047806_1 and WP_082754372.1 and WP_082754398.1) or (G_WP_066049376_1 and WP_082754208.1 and WP_082754398.1)

8. Malonyl-CoA-ACP transacylase (MCOATA), EC 2.3.1.86
   Acyl carrier protein + Malonyl-CoA ⇌ CoA + Malonyl-[acyl-carrier protein]  (cytosol)
   Genes: G_WP_066047799_1 or WP_066051962.1 or (G_WP_066047799_1 and WP_066051962.1) or (G_WP_066047799_1 and WP_082754207.1)

9. Fatty acid biosynthesis (n-C14:0) (C140SN)
   Acetoacetyl-ACP + 17 H+ + 5 Malonyl-[acyl-carrier protein] + 12 NADPH → 5 Acyl carrier protein + 5 CO2 + 6 H2O + Myristoyl-ACP (n-C14:0ACP) + 12 NADP+  (cytosol)
   Genes: G_WP_066046625_1 and WP_066047804.1

10. Acetyl-CoA ACP transacylase (ACOATA), EC 2.3.1.86
   Acyl carrier protein + Acetyl-CoA ⇌ Acetyl-ACP + CoA  (cytosol)
   Genes: G_WP_066047793_1 or WP_066047803.1 or WP_066051962.1 or WP_082754207.1 or (G_WP_066047793_1 and WP_066051962.1)

11. Beta-ketoacyl-ACP synthase (KAS14), EC 2.3.1.86
   Acetyl-ACP + H+ + Malonyl-[acyl-carrier protein] → Acyl carrier protein + Acetoacetyl-ACP + CO2  (cytosol)
   Genes: G_WP_066047793_1 or WP_066047803.1

12. Fatty acid biosynthesis (n-C16:0) (C160SN)
   Acetoacetyl-ACP + 20 H+ + 6 Malonyl-[acyl-carrier protein] + 14 NADPH → 6 Acyl carrier protein + 6 CO2 + 7 H2O + 14 NADP+ + Palmitoyl-ACP (n-C16:0ACP)  (cytosol)
   Genes: G_WP_066046625_1 and WP_066047804.1

13. Fatty acid biosynthesis (n-C18:1) (C181SN)
   Acetoacetyl-ACP + 22 H+ + 7 Malonyl-[acyl-carrier protein] + 15 NADPH → 7 Acyl carrier protein + 7 CO2 + 8 H2O + 15 NADP+ + Cis-octadec-11-enoyl-[acyl-carrier protein] (n-C18:1)  (cytosol)
   Genes: G_WP_066046625_1 and WP_066047804.1

14. Beta-ketoacyl-ACP synthase (2) (KAS15), EC 2.3.1.180
   Acetyl-CoA + H+ + Malonyl-[acyl-carrier protein] → Acetoacetyl-ACP + CO2 + CoA  (cytosol)
   Genes: G_WP_066047793_1 or WP_066047803.1

15. 3-hydroxy-myristoyl-ACP synthesis (KAS16)
   Dodecanoyl-ACP (n-C12:0ACP) + 2 H+ + Malonyl-[acyl-carrier protein] + NADPH → (R)-3-Hydroxytetradecanoyl-[acyl-carrier protein] + Acyl carrier protein + CO2 + NADP+  (cytosol)
   Genes: G_WP_066047803_1 or (G_WP_066047801_1 and WP_066047803.1)

16. Malonyl-ACP decarboxylase (MACPD), EC 4.1.1.87
   H+ + Malonyl-[acyl-carrier protein] → Acetyl-ACP + CO2  (cytosol)
   Genes: G_WP_066047793_1 or WP_066047803.1

17. Acyl-CoA dehydrogenase (butanoyl-CoA) (ACOAD1f), EC 1.3.99.3
   Butanoyl-CoA + FAD ⇌ Crotonoyl-CoA + FADH2  (cytosol)
   Genes: G_WP_066051471_1 or WP_066053060.1

18. 3-hydroxyacyl-CoA dehydratase (3-hydroxybutanoyl-CoA) (ECOAH1), EC 4.2.1.55
   (S)-3-Hydroxybutanoyl-CoA ⇌ Crotonoyl-CoA + H2O  (cytosol)
   Genes: WP_066050012.1

19. Acyl-CoA dehydrogenase (hexanoyl-CoA) (ACOAD2f), EC 1.3.99.3
   FAD + Hexanoyl-CoA (n-C6:0CoA) ⇌ FADH2 + Trans-Hex-2-enoyl-CoA  (cytosol)
   Genes: G_WP_066051471_1 or WP_066053060.1

20. 3-hydroxyacyl-CoA dehydratase (3-hydroxyhexanoyl-CoA) (ECOAH2), EC 4.2.1.74
   (S)-3-Hydroxyhexanoyl-CoA ⇌ H2O + Trans-Hex-2-enoyl-CoA  (cytosol)
   Genes: WP_066050012.1

21. Acyl-CoA dehydrogenase (octanoyl-CoA) (ACOAD3f), EC 1.3.99.3
   FAD + Octanoyl-CoA (n-C8:0CoA) ⇌ FADH2 + Trans-Oct-2-enoyl-CoA  (cytosol)
   Genes: G_WP_066051471_1 or WP_066053060.1

22. 3-hydroxyacyl-CoA dehydratase (3-hydroxyoctanoyl-CoA) (ECOAH3), EC 4.2.1.74
   (S)-3-Hydroxyoctanoyl-CoA ⇌ H2O + Trans-Oct-2-enoyl-CoA  (cytosol)
   Genes: WP_066050012.1

23. Acyl-CoA dehydrogenase (decanoyl-CoA) (ACOAD4f), EC 1.3.99.3
   Decanoyl-CoA (n-C10:0CoA) + FAD ⇌ Trans-Dec-2-enoyl-CoA + FADH2  (cytosol)
   Genes: G_WP_066051471_1 or WP_066053060.1

24. 3-hydroxyacyl-CoA dehydratase (3-hydroxydecanoyl-CoA) (ECOAH4), EC 4.2.1.74
   (S)-3-Hydroxydecanoyl-CoA ⇌ Trans-Dec-2-enoyl-CoA + H2O  (cytosol)
   Genes: WP_066050012.1

25. Acyl-CoA dehydrogenase (dodecanoyl-CoA) (ACOAD5f), EC 1.3.99.3
   Dodecanoyl-CoA (n-C12:0CoA) + FAD → Trans-Dodec-2-enoyl-CoA + FADH2  (cytosol)
   Genes: G_WP_066051471_1 or WP_066053060.1

26. 3-hydroxyacyl-CoA dehydratase (3-hydroxydodecanoyl-CoA) (ECOAH5), EC 4.2.1.74
   (S)-3-Hydroxydodecanoyl-CoA ⇌ Trans-Dodec-2-enoyl-CoA + H2O  (cytosol)
   Genes: WP_066050012.1

27. Acyl-CoA dehydrogenase (tetradecanoyl-CoA) (ACOAD6f), EC 1.3.99.3
   FAD + Tetradecanoyl-CoA (n-C14:0CoA) ⇌ FADH2 + Trans-Tetradec-2-enoyl-CoA  (cytosol)
   Genes: G_WP_066051471_1 or WP_066053060.1

28. 3-cis-2-trans-enoyl-CoA isomerase (CTECOAI6), EC 5.3.3.8
   Tetradecenoyl-CoA (n-C14:1CoA) ⇌ Trans-Tetradec-2-enoyl-CoA  (cytosol)
   Genes: G_WP_066050012_1 or WP_082754288.1

29. 3-hydroxyacyl-CoA dehydratase (3-hydroxytetradecanoyl-CoA) (ECOAH6), EC 4.2.1.74
   (S)-3-Hydroxytetradecanoyl-CoA ⇌ H2O + Trans-Tetradec-2-enoyl-CoA  (cytosol)
   Genes: WP_066050012.1

30. Acyl-CoA dehydrogenase (hexadecanoyl-CoA) (ACOAD7f), EC 1.3.99.3
   FAD + Palmitoyl-CoA (n-C16:0CoA) ⇌ FADH2 + Trans-Hexadec-2-enoyl-CoA  (cytosol)
   Genes: G_WP_066051471_1 or WP_066053060.1

31. 3-cis-2-trans-enoyl-CoA isomerase (CTECOAI7), EC 5.3.3.8
   Hexadecenoyl-CoA (n-C16:1CoA) ⇌ Trans-Hexadec-2-enoyl-CoA  (cytosol)
   Genes: G_WP_066050012_1 or WP_082754288.1

32. 3-hydroxyacyl-CoA dehydratase (3-hydroxyhexadecanoyl-CoA) (ECOAH7), EC 4.2.1.74
   (S)-3-Hydroxyhexadecanoyl-CoA ⇌ H2O + Trans-Hexadec-2-enoyl-CoA  (cytosol)
   Genes: WP_066050012.1

33. Acyl-CoA dehydrogenase (octadecanoyl-CoA) (ACOAD8f)
   FAD + Stearoyl-CoA (n-C18:0CoA) ⇌ FADH2 + Trans-Octadec-2-enoyl-CoA  (cytosol)
   Genes: G_WP_066051471_1 or WP_066053060.1

34. 3-cis-2-trans-enoyl-CoA isomerase (CTECOAI8), EC 5.3.3.8
   Octadecenoyl-CoA (n-C18:1CoA) ⇌ Trans-Octadec-2-enoyl-CoA  (cytosol)
   Genes: G_WP_066050012_1 or WP_082754288.1

35. 3-hydroxyacyl-CoA dehydratase (3-hydroxyoctadecanoyl-CoA) (ECOAH8), EC 4.2.1.134
   (S)-3-Hydroxyoctadecanoyl-CoA ⇌ H2O + Trans-Octadec-2-enoyl-CoA  (cytosol)
   Genes: WP_066050012.1

36. 3-hydroxyacyl-CoA dehydrogenase (acetoacetyl-CoA) (HACD1i), EC 1.1.1.35
   (S)-3-Hydroxybutanoyl-CoA + NAD+ → Acetoacetyl-CoA + H+ + NADH  (cytosol)
   Genes: WP_082754288.1

37. 3-hydroxyacyl-CoA dehydrogenase (3-oxohexanoyl-CoA) (HACD2i), EC 1.1.1.35
   (S)-3-Hydroxyhexanoyl-CoA + NAD+ → 3-Oxohexanoyl-CoA + H+ + NADH  (cytosol)
   Genes: WP_082754288.1

38. 3-hydroxyacyl-CoA dehydrogenase (3-oxooctanoyl-CoA) (HACD3i), EC 1.1.1.35
   (S)-3-Hydroxyoctanoyl-CoA + NAD+ → 3-Oxooctanoyl-CoA + H+ + NADH  (cytosol)
   Genes: WP_082754288.1

39. 3-hydroxyacyl-CoA dehydrogenase (3-oxodecanoyl-CoA) (HACD4i), EC 1.1.1.35
   (S)-3-Hydroxydecanoyl-CoA + NAD+ → 3-Oxodecanoyl-CoA + H+ + NADH  (cytosol)
   Genes: WP_082754288.1

40. 3-hydroxyacyl-CoA dehydrogenase (3-oxododecanoyl-CoA) (HACD5i), EC 1.1.1.35
   (S)-3-Hydroxydodecanoyl-CoA + NAD+ → 3-Oxododecanoyl-CoA + H+ + NADH  (cytosol)
   Genes: WP_082754288.1

41. 3-hydroxyacyl-CoA dehydrogenase (3-oxotetradecanoyl-CoA) (HACD6i), EC 1.1.1.35
   (S)-3-Hydroxytetradecanoyl-CoA + NAD+ → 3-Oxotetradecanoyl-CoA + H+ + NADH  (cytosol)
   Genes: WP_082754288.1

42. 3-hydroxyacyl-CoA dehydrogenase (3-oxohexadecanoyl-CoA) (HACD7i), EC 1.1.1.35
   (S)-3-Hydroxyhexadecanoyl-CoA + NAD+ → 3-Oxohexadecanoyl-CoA + H+ + NADH  (cytosol)
   Genes: WP_082754288.1

43. 3-hydroxyacyl-CoA dehydrogenase (3-oxooctadecanoyl-CoA), peroxisomal (HACD8), EC 1.1.1.35
   3-Oxooctadecanoyl-CoA + H+ + NADH ⇌ (S)-3-Hydroxyoctadecanoyl-CoA + NAD+  (cytosol)

44. 3-hydroxyacyl-CoA dehydrogenase (3-oxooctadecanoyl-CoA) (HACD8i), EC 1.1.1.35
   (S)-3-Hydroxyoctadecanoyl-CoA + NAD+ → 3-Oxooctadecanoyl-CoA + H+ + NADH  (cytosol)
   Genes: WP_082754288.1

Genes: G_WP_066047806_1, WP_082754398.1, WP_082754208.1, WP_082754372.1, G_WP_066049376_1, G_WP_066051471_1, WP_066053060.1, G_WP_066047793_1, WP_066047803.1, WP_066051962.1, WP_082754207.1, G_WP_066046625_1, WP_066047804.1, G_WP_066050012_1, WP_082754288.1, WP_066050012.1, G_WP_066047803_1, G_WP_066047801_1, G_WP_066047799_1